One subsystem of SRR9222047.asm1 (Gibbons-Lab/2021_microbiome_course_data), a genome-scale metabolic model of an organism or community that the file does not name: 3 reactions and 1 gene.
The model file names no subsystems; reactions are grouped by the subsystem or pathway that their identifiers have in BiGG, VMH, KEGG or MetaCyc, so a group may be only a fragment of its pathway.

reaction | equation | compartment | EC | gene rule | PMID
Decaprenyl synthase | Farnesyl diphosphate + 7 Isopentenyl diphosphate -> All trans Decaprenyl diphosphate + 7 Diphosphate | cytosol | 2.5.1.91 | k141_49_150 | -
Undecaprenyl-diphosphate synthase | All trans Decaprenyl diphosphate + Isopentenyl diphosphate + H+ -> Diphosphate + Undecaprenyl diphosphate | cytosol | - | k141_49_150 | -
IPDPUDCT | Geranylgeranyl diphosphate + 7 Isopentenyl diphosphate + H+ -> 7 Diphosphate + Undecaprenyl diphosphate | cytosol | - | k141_49_150 | -

Subsystem: Polyprenyl Metabolism